Cardiolipin Biosynthesis CL(15:0/i-16:0/i-16:0/a-25:0) (SMP0279651)

Organism: Mus musculus
Category: Metabolite Pathway / Metabolic

Description:
Cardiolipin (CL) is an important component of the inner mitochondrial membrane where it constitutes about 20% of the total lipid composition. It is essential for the optimal function of numerous enzymes that are involved in mitochondrial energy metabolism (Wikipedia). Cardiolipin biosynthesis occurs mainly in the mitochondria, but there also exists an alternative synthesis route for CDP-diacylglycerol that takes place in the endoplasmic reticulum. This second route may supplement this pathway. All membrane-localized enzymes are coloured dark green in the image. First, dihydroxyacetone phosphate (or glycerone phosphate) from glycolysis is used by the cytosolic enzyme glycerol-3-phosphate dehydrogenase [NAD(+)] to synthesize sn-glycerol 3-phosphate. Second, the mitochondrial outer membrane enzyme glycerol-3-phosphate acyltransferase esterifies an acyl-group to the sn-1 position of sn-glycerol 3-phosphate to form 1-acyl-sn-glycerol 3-phosphate (lysophosphatidic acid or LPA). Third, the enzyme 1-acyl-sn-glycerol-3-phosphate acyltransferase converts LPA into phosphatidic acid (PA or 1,2-diacyl-sn-glycerol 3-phosphate) by esterifying an acyl-group to the sn-2 position of the glycerol backbone. PA is then transferred to the inner mitochondrial membrane to continue cardiolipin synthesis. Fourth, magnesium-dependent phosphatidate cytidylyltransferase catalyzes the conversion of PA into CDP-diacylglycerol. Fifth, CDP-diacylglycerol--glycerol-3-phosphate 3-phosphatidyltransferase synthesizes phosphatidylglycerophosphate (PGP). Sixth, phosphatidylglycerophosphatase and protein-tyrosine phosphatase dephosphorylates PGP to form phosphatidylglycerol (PG). Last, cardiolipin synthase catalyzes the synthesis of cardiolipin by transferring a phosphatidyl group from a second CDP-diacylglycerol to PG. It requires a divalent metal cation cofactor.

Reactions among these elements:
1. Dihydroxyacetone phosphate + NADH => Glycerol 3-phosphate + NAD; catalysed by Glycerol-3-phosphate dehydrogenase [NAD(+)], cytoplasmic (Gpd1)
2. Pentadecanoyl-CoA + Glycerol 3-phosphate => Coenzyme A + LysoPA(15:0/0:0); catalysed by Glycerol-3-phosphate acyltransferase (Gpam), glycerol-3-phosphate acyltransferase

Proteins:
Glycerol-3-phosphate dehydrogenase [NAD(+)], cytoplasmic (Gpd1, P13707); Glycerol-3-phosphate dehydrogenase [NAD(+)], cytoplasmic (Gpd1, Q5DTS5); 1-Acyl-sn-glycerol-3-phosphate acyltransferase epsilon (Agpat5, Q9D1E8); 1-acyl-sn-glycerol-3-phosphate acyltransferase epsilon (Agpat5, Q8CGN6); Phosphatidate cytidylyltransferase 2 (Cds2, Q99L43); Phosphatidate cytidylyltransferase 2 (Cds2, Q6NSU1); CDP-diacylglycerol--glycerol-3-phosphate 3-phosphatidyltransferase, mitochondrial (Pgs1, Q8BHF7); CDP-diacylglycerol--glycerol-3-phosphate 3-phosphatidyltransferase, mitochondrial (Pgs1, Q8R4R7); Phosphatidylglycerophosphatase and protein-tyrosine phosphatase 1 (Ptpmt1, Q66GT5); Phosphatidylglycerophosphatase and protein-tyrosine phosphatase 1 (Ptpmt1, Q9D622); Glycerol-3-phosphate acyltransferase; Cardiolipin synthase

Genes in the diagram:
Gpam, Crls1

Metabolites:
CDP-DG(i-16:0/a-25:0); Coenzyme A; Cytidine monophosphate; Cytidine triphosphate; Dihydroxyacetone phosphate; Glycerol 3-phosphate; Hydrogen Ion; Isohexadecanoyl-CoA; LysoPA(15:0/0:0); NAD; NADH; Pentadecanoyl-CoA; PG(16:0/16:0); Phosphate; Pyrophosphate; Water

References:
PMID 3027100, PMID 3755721, PMID 3015943, PMID 1721057, PMID 16682971, PMID 16141072